Glycerophospholipid metabolism in Vibrio furnissii (strain DSM 14383 / NCTC 11218)
Subsystem of Path2Models BMID000000141685, a genome-scale metabolic model of Vibrio furnissii (strain DSM 14383 / NCTC 11218). It holds 28 reactions and 47 genes.
The model assigns no subsystems; reactions are grouped by the KEGG pathway of their KEGG reaction, so a group may be only a fragment of its pathway. Arrows are two-way because the pipeline did not curate directions.

1. CDP-diacylglycerol:L-serine 3-phosphatidyltransferase, EC 2.7.8.8
   H(+) + CMP + 3-sn-phosphatidyl-L-serine <=> a CDP-diacylglycerol + L-serine  (intracellular)
   Genes: vfu_A00050 or MetaCyc_GHFS_60_MONOMER

2. CTP:phosphatidate cytidyltransferase, EC 2.7.7.41
   H(+) + diphosphate(3-) + a CDP-diacylglycerol <=> H(+) + a 1,2-diacylglycerol-3-phosphate + CTP(3-)  (intracellular)
   Genes: vfu_A01074 or vfu_A02449 or MetaCyc_GHFS_1075_MONOMER or MetaCyc_GHFS_2416_MONOMER

3. acyl-CoA:1-acyl-sn-glycerol-3-phosphate 2-O-acyltransferase, EC 2.3.1.51
   a 1,2-diacylglycerol-3-phosphate + CoA <=> 1-acyl-sn-glycerol 3-phosphate + acyl-CoA  (intracellular)
   Genes: vfu_A00747 or MetaCyc_GHFS_749_MONOMER or MetaCyc_GHFS_1360_MONOMER

4. acyl-CoA:sn-glycerol-3-phosphate 1-O-acyltransferase, EC 2.3.1.15
   CoA + 1-acyl-sn-glycerol 3-phosphate <=> acyl-CoA + sn-glycerol 3-phosphate(2-)  (intracellular)
   Genes: vfu_A00476 or vfu_A01305 or vfu_A02993 or MetaCyc_GHFS_487_MONOMER

5. sn-Glycero-3-phosphoethanolamine glycerophosphohydrolase, EC 3.1.4.2, 3.1.4.46
   H2O + sn-glycero-3-phosphoethanolamine zwitterion <=> H(+) + ethanolamine + sn-glycerol 3-phosphate(2-)  (intracellular)
   Genes: vfu_A01835 or vfu_B01204

6. ethanolamine ammonia-lyase (acetaldehyde-forming), EC 4.3.1.7
   NH4(+) + acetaldehyde <=> ethanolamine  (intracellular)
   Genes: vfu_B00103 or vfu_B00104 or MetaCyc_GHFS_3224_MONOMER or MetaCyc_GHFS_3225_MONOMER

7. L-1-phosphatidylethanolamine:L-serine phosphatidyltransferase, EC 2.7.8.29
   ethanolamine + 3-sn-phosphatidyl-L-serine <=> sn-glycero-3-phosphoethanolamine zwitterion + L-serine  (intracellular)
   Genes: vfu_A00024

8. Phosphatidylethanolamine 2-acylhydrolase, EC 3.1.1.4
   H2O + sn-glycero-3-phosphoethanolamine zwitterion <=> H(+) + fatty acid anion + 1-acyl-sn-glycero-3-phosphoethanolamine  (intracellular)
   Genes: vfu_B01358

9. Phosphatidylcholine 1-acylhydrolase, EC 3.1.1.32
   H(+) + 2-acylglycerophosphocholine + fatty acid anion <=> H(+) + a 1,2-diacyl-sn-glycero-3-phosphocholine + H2O  (intracellular)
   Genes: vfu_B01358 or MetaCyc_GHFS_4411_MONOMER

10. Phosphatidylcholine 2-acylhydrolase, EC 3.1.1.4
   H(+) + fatty acid anion + 1-acylglycerophosphocholine <=> H(+) + a 1,2-diacyl-sn-glycero-3-phosphocholine + H2O  (intracellular)
   Genes: vfu_B01358

11. Phosphatidylserine 1-acylhydrolase, EC 3.1.1.32
   H2O + 3-sn-phosphatidyl-L-serine <=> 2-acyl-sn-glycero-3-phosphoserine + fatty acid anion  (intracellular)
   Genes: vfu_B01358

12. Phosphatidylethanolamine 1-acylhydrolase, EC 3.1.1.32
   H2O + sn-glycero-3-phosphoethanolamine zwitterion <=> H(+) + fatty acid anion + 2-acyl-sn-glycero-3-phosphoethanolamine  (intracellular)
   Genes: vfu_B01358 or MetaCyc_GHFS_4411_MONOMER

13. 1-Acyl-sn-glycero-3-phosphoethanolamine aldehydohydrolase, EC 3.1.1.5
   H2O + 1-acyl-sn-glycero-3-phosphoethanolamine <=> H(+) + sn-glycero-3-phosphoethanolamine zwitterion + fatty acid anion  (intracellular)
   Genes: vfu_A00448

14. L-2-Lysophosphatidylethanolamine aldehydohydrolase, EC 3.1.1.5
   H2O + 2-acyl-sn-glycero-3-phosphoethanolamine <=> sn-glycero-3-phosphoethanolamine zwitterion + fatty acid anion  (intracellular)
   Genes: vfu_A00448

15. R02744, EC 3.1.1.5
   H2O + 2-acylglycerophosphocholine <=> H(+) + L-alpha-glycerophosphocholine + fatty acid anion  (intracellular)
   Genes: vfu_A00448 or MetaCyc_GHFS_461_MONOMER

16. 1-Acyl-sn-glycero-3-phosphocholine acylhydrolase, EC 3.1.1.4, 3.1.1.5
   H2O + 1-acylglycerophosphocholine <=> L-alpha-glycerophosphocholine + fatty acid anion  (intracellular)
   Genes: vfu_A00448

17. sn-Glycero-3-phosphocholine glycerophosphohydrolase, EC 3.1.4.2, 3.1.4.46
   H2O + L-alpha-glycerophosphocholine <=> H(+) + sn-glycerol 3-phosphate(2-) + choline  (intracellular)
   Genes: vfu_A01835 or vfu_B01204

18. sn-Glycerol-3-phosphate:NAD+ 2-oxidoreductase, EC 1.1.1.261, 1.1.1.8, 1.1.1.94
   H(+) + NADH(2-) + glycerone phosphate <=> sn-glycerol 3-phosphate(2-) + NAD(+)  (intracellular)
   Genes: vfu_A00615

19. sn-Glycerol-3-phosphate:NADP+ 2-oxidoreductase, EC 1.1.1.261, 1.1.1.94
   H(+) + NADPH + glycerone phosphate <=> NADP(+) + sn-glycerol 3-phosphate(2-)  (intracellular)
   Genes: vfu_A00615 or MetaCyc_GHFS_3410_MONOMER or MetaCyc_GHFS_619_MONOMER

20. sn-Glycerol-3-phosphate:(acceptor) 2-oxidoreductase, EC 1.1.5.3, 1.1.99.5
   H(+) + sn-glycerol 3-phosphate(2-) + FAD <=> H(+) + FADH2 + glycerone phosphate  (intracellular)
   Genes: vfu_B00296 or vfu_B00413 or vfu_B00414 or vfu_B00415

21. Phosphatidylglycerophosphate phosphohydrolase, EC 3.1.3.27
   H2O + 3-(3-sn-phosphatidyl)-sn-glycerol 1-phosphate <=> sn-glycerol 3-phosphate(2-) + phosphate  (intracellular)
   Genes: vfu_A01065 or MetaCyc_GHFS_4105_MONOMER or MetaCyc_GHFS_1066_MONOMER

22. CDP-diacylglycerol:sn-glycerol-3-phosphate 3-phosphatidyltransferase, EC 2.7.8.5
   H(+) + CMP + 3-(3-sn-phosphatidyl)-sn-glycerol 1-phosphate <=> a CDP-diacylglycerol + sn-glycerol 3-phosphate(2-)  (intracellular)
   Genes: vfu_A02141 or MetaCyc_GHFS_1675_MONOMER or MetaCyc_GHFS_2125_MONOMER or MetaCyc_GHFS_2415_MONOMER

23. CDP-diacylglycerol:phosphatidylglycerol 3-phosphatidyltransferase, EC 2.7.8.-, 2.7.8.5
   H(+) + CMP + a cardiolipin <=> a CDP-diacylglycerol + sn-glycerol 3-phosphate(2-)  (intracellular)
   Genes: vfu_A01669 or MetaCyc_GHFS_1669_MONOMER

24. R07390, EC 2.7.8.-
   alditol + a cardiolipin <=> 2 sn-glycerol 3-phosphate(2-)  (intracellular)
   Genes: vfu_A01669 or MetaCyc_GHFS_1669_MONOMER

25. Phsophatidyl-L-serine carboxy-lyase, EC 4.1.1.65
   H(+) + 3-sn-phosphatidyl-L-serine <=> CO(2) + sn-glycero-3-phosphoethanolamine zwitterion  (intracellular)
   Genes: vfu_A00024 or MetaCyc_GHFS_32_MONOMER

26. ATP:1,2-diacylglycerol 3-phosphotransferase, EC 2.7.1.107
   H(+) + a 1,2-diacylglycerol-3-phosphate + ADP <=> ATP + 1,2-diacyl-sn-glycerol  (intracellular)
   Genes: vfu_A00478 or vfu_A01443 or MetaCyc_GHFS_488_MONOMER or MetaCyc_GHFS_1452_MONOMER

27. 1,2-diacyl-sn-glycerol 3-phosphate phosphohydrolase, EC 3.1.3.4, 3.1.3.81
   1,2-diacyl-sn-glycerol + phosphate <=> a 1,2-diacylglycerol-3-phosphate + H2O  (intracellular)
   Genes: vfu_A00478 or vfu_A01443 or MetaCyc_GHFS_811_MONOMER or MetaCyc_GHFS_2809_MONOMER

28. CTP:1,2-diacyl-sn-glycerol 3-phosphotransferase, EC 2.7.1.174
   H(+) + a 1,2-diacylglycerol-3-phosphate + CDP <=> 1,2-diacyl-sn-glycerol + CTP(3-)  (intracellular)
   Genes: vfu_A00478 or vfu_A01443

Genes: vfu_A00050, MetaCyc_GHFS_60_MONOMER, vfu_A00747, MetaCyc_GHFS_749_MONOMER, MetaCyc_GHFS_1360_MONOMER, vfu_A00476, vfu_A01305, vfu_A02993, MetaCyc_GHFS_487_MONOMER, vfu_A00478, vfu_A01443, MetaCyc_GHFS_488_MONOMER, MetaCyc_GHFS_1452_MONOMER, vfu_B01358, MetaCyc_GHFS_4411_MONOMER, vfu_A01835, vfu_B01204, vfu_A00615, MetaCyc_GHFS_3410_MONOMER, MetaCyc_GHFS_619_MONOMER, vfu_B00296, vfu_B00413, vfu_B00414, vfu_B00415, vfu_B00103, vfu_B00104, MetaCyc_GHFS_3224_MONOMER, MetaCyc_GHFS_3225_MONOMER, vfu_A01065, MetaCyc_GHFS_4105_MONOMER, MetaCyc_GHFS_1066_MONOMER, vfu_A00448, vfu_A01074, vfu_A02449, MetaCyc_GHFS_1075_MONOMER, MetaCyc_GHFS_2416_MONOMER, MetaCyc_GHFS_461_MONOMER, vfu_A00024, MetaCyc_GHFS_32_MONOMER, vfu_A02141, MetaCyc_GHFS_1675_MONOMER, MetaCyc_GHFS_2125_MONOMER, MetaCyc_GHFS_2415_MONOMER, vfu_A01669, MetaCyc_GHFS_1669_MONOMER, MetaCyc_GHFS_811_MONOMER, MetaCyc_GHFS_2809_MONOMER